Path2Models BMID000000142338: Toluene degradation
Organism: Escherichia coli (strain B / BL21-DE3)
4 reactions and 4 genes.
The model assigns no subsystems; reactions are grouped by the KEGG pathway of their KEGG reaction, so a group may be only a fragment of its pathway. Arrows are two-way because the pipeline did not curate directions.

1. dienelactone hydrolase, EC 3.1.1.45
   H2O + 3-Chloro-2-methyldienelactone ⇌ H(+) + 3-chloro-2-methyl-maleylacetate  (intracellular)
   Genes: ECD_02875 or ECD_03717
   KEGG R09220

2. dienelactone hydrolase, EC 3.1.1.-, 3.1.1.45
   H2O + 2-chloro-5-methyl-dienelactone ⇌ H(+) + 2-chloro-5-methyl-maleylacetate  (intracellular)
   Genes: ECD_02875 or ECD_03717
   KEGG R09222

3. Toluene,NADPH:oxogen oxidoreductase (3-hydroxylating), EC 1.14.13.-
   H2O + 3-phenylphenol + NADP(+) ⇌ H(+) + dioxygen + NADPH + toluene  (intracellular)
   Genes: ECD_00697
   KEGG R03562

4. toluene,NADH:oxygen oxidoreductase (1,2-hydroxylating), EC 1.14.12.11
   H(+) + NADH(2-) + dioxygen + toluene ⇌ toluene-cis-1,2-dihydrodiol + NAD(+)  (intracellular)
   Genes: ECD_02432
   KEGG R03559